One subsystem of agita_genomic (mishakula-group/Dechloromonas_agitata_GSM), a genome-scale metabolic model of an organism or community that the file does not name: 3 reactions and 2 genes.

1. ATP:D-fructose 6-phosphotransferase, EC 2.7.1.4
   ATP-c0 + D-Fructose-c0 → H+-c0 + ADP-c0 + D-fructose-6-phosphate  (cytosol)
   Genes: NZ_KI912532_1_1518176_1517277 or NZ_KI912532_1_839601_840488

2. ATP:D-fructose 6-phosphotransferase, EC 2.7.1.4
   ATP-c0 + D-Fructose-c0 → H+-c0 + ADP-c0 + beta-D-Fructose 6-phosphate-c0  (cytosol)
   Genes: NZ_KI912532_1_1518176_1517277 or NZ_KI912532_1_839601_840488

3. ATP:D-fructose 6-phosphotransferase, EC 2.7.1.4
   ATP-c0 + beta-D-Fructose-c0 → H+-c0 + ADP-c0 + beta-D-Fructose 6-phosphate-c0  (cytosol)
   Genes: NZ_KI912532_1_1518176_1517277 or NZ_KI912532_1_839601_840488

Subsystem: mannitol cycle